One subsystem of SRR9274917.asm1 (Gibbons-Lab/2021_microbiome_course_data), a genome-scale metabolic model of an organism or community that the file does not name: 29 reactions and 20 genes.
The model file names no subsystems; reactions are grouped by the subsystem or pathway that their identifiers have in BiGG, VMH, KEGG or MetaCyc, so a group may be only a fragment of its pathway.

1. Acireductone dioxygenase, EC 1.13.11.54
   1,2-Dihydroxy-5-(methylthio)pent-1-en-3-one + O2 -> 4-Methylthio-2-oxobutanoate + Formate + H+  (cytosol)
   Rhea 24504, 24505; KEGG R07364; MetaNetX MNXR95227

2. Methionine transaminase, EC 2.6.1.5, 2.6.1.57
   4-Methylthio-2-oxobutanoate + L-Glutamate <-> 2-Oxoglutarate + H+ + L-Methionine  (cytosol)
   Genes: k141_93_4
   Rhea 25796, 25797; KEGG R07396; MetaNetX MNXR95923

3. Methionine adenosyltransferase, EC 2.5.1.6
   ATP + H2O + L-Methionine -> S-Adenosyl-L-methionine + Phosphate + Diphosphate  (cytosol)
   Genes: k141_97_47
   Rhea 21080, 21081; KEGG R00177; MetaNetX MNXR101407

4. Cytosine 5 methyltransferase, EC 2.1.1.37
   S-Adenosyl-L-methionine + Cytosine <-> 5-Methylcytosine + S-Adenosyl-L-homocysteine + H+  (cytosol)
   Genes: k141_26_64 or k141_29_4
   MetaNetX MNXR97062

5. S-adenosylhomocysteine nucleosidase, EC 3.2.2.9
   S-Adenosyl-L-homocysteine + H2O -> Adenine + S-Ribosyl-L-homocysteine  (cytosol)
   Genes: k141_34_10 or k141_95_38
   Rhea 17805, 17806; KEGG R00194; MetaNetX MNXR95625

6. S-ribosylhomocysteine cleavage enzyme, EC 4.4.1.21
   S-Ribosyl-L-homocysteine -> 4,5-dihydroxy-2,3-pentanedione + L-Homocysteine  (cytosol)
   Genes: k141_34_6
   Rhea 17753, 17754; KEGG R01291; MetaNetX MNXR104026

7. Adenosylhomocysteinase, EC 3.3.1.1
   S-Adenosyl-L-homocysteine + H2O <-> Adenosine + L-Homocysteine  (cytosol)
   Genes: k141_125_17
   Rhea 21708, 21709; KEGG R00192; MetaNetX MNXR95492

8. Cystathionine beta synthase, EC 4.2.1.22
   L-Homocysteine + L-Serine -> L-Cystathionine + H2O  (cytosol)
   Genes: k141_34_2
   Rhea 10112, 10113; KEGG R01290; MetaNetX MNXR97019

9. Cystathionine g lyase, EC 4.4.1.1
   L-Cystathionine + H2O -> 2-Oxobutanoate + L-Cysteine + Ammonium  (cytosol)
   Genes: k141_34_3 or k141_46_37
   Rhea 14005, 14006; KEGG R01001; MetaNetX MNXR97012

10. Metb1 (rev), EC 2.5.1.48
   O Acetyl L homoserine + L-Cysteine <-> Acetate + L-Cystathionine + H+  (cytosol)
   Genes: k141_46_37
   Rhea 30931, 30932; KEGG R03217; MetaNetX MNXR95637

11. HCYSS2
   Acetate + H+ + L-Homocysteine + Sulfite + Oxidized thioredoxin -> O Acetyl L homoserine + Reduced thioredoxin + Thiosulfate  (cytosol)
   Genes: k141_29_41

12. O acetylhomoserine  thiol  lyase, EC 2.5.1.49
   O Acetyl L homoserine + Methanethiol -> Acetate + H+ + L-Methionine  (cytosol)
   Genes: k141_29_41
   Rhea 10048, 10049; KEGG R00651; MetaNetX MNXR95634

13. Methionine g lyase, EC 4.4.1.11
   H2O + L-Methionine -> 2-Oxobutanoate + Methanethiol + Ammonium  (cytosol)
   Genes: k141_118_48 or k141_34_3 or k141_46_37
   Rhea 23800, 23801; KEGG R00654; MetaNetX MNXR101474

14. Methionine oxidation 2 (spontaneous)
   Hydrogen peroxide + L-Methionine -> H2O + L-methionine-R-sulfoxide  (cytosol)
   Genes: none (spontaneous)
   MetaNetX MNXR138590

15. L-methionine-R-sulfoxide reductase, EC 1.8.4.14
   L-methionine-R-sulfoxide + Reduced thioredoxin -> H2O + L-Methionine + Oxidized thioredoxin  (cytosol)
   Genes: k141_44_55
   KEGG R07608; MetaNetX MNXR138594

16. MS_1
   L-Homocysteine + 5 Methyltetrahydropteroyltri L glutamate C25H36N8O12 <-> Tetrahydropteroyltri L glutamate C24H34N8O12 + L-Methionine  (cytosol)
   Genes: k141_64_55

17. O acetylhomoserine  thiol  lyase, EC 2.5.1.49
   O Acetyl L homoserine + Hydrogen sulfide -> Acetate + H+ + L-Homocysteine  (cytosol)
   Genes: k141_29_41 or k141_34_3 or k141_46_37
   Rhea 27822, 27823; KEGG R01287; MetaNetX MNXR95631

18. Homocysteine S-methyltransferase, EC 2.1.1.10
   S-Adenosyl-L-methionine + L-Homocysteine -> S-Adenosyl-L-homocysteine + H+ + L-Methionine  (cytosol)
   Genes: k141_4_16
   Rhea 21820, 21821; KEGG R00650; MetaNetX MNXR100577

19. Homocysteine Methyltransferase, EC 2.1.1.10
   L-Homocysteine + S-Methyl-L-methionine -> H+ + 2 L-Methionine  (cytosol)
   Rhea 26337, 26338; KEGG R11063; MetaNetX MNXR100578

20. Methionine synthase, EC 2.1.1.13
   5-Methyltetrahydrofolate + L-Homocysteine -> H+ + L-Methionine + 5,6,7,8-Tetrahydrofolate  (cytosol)
   Genes: k141_36_6
   Rhea 11172, 11173; KEGG R00946; MetaNetX MNXR101481

21. 5 methyltetrahydropteroyltriglutamate homocysteine S methyltransferase, EC 2.1.1.14
   L-Homocysteine + 5 Methyltetrahydropteroyltri L glutamate C25H36N8O12 -> Tetrahydropteroyltri L glutamate C24H34N8O12 + L-Methionine  (cytosol)
   Genes: k141_36_6
   Rhea 21196, 21197; KEGG R04405; MetaNetX MNXR101555

22. O succinylhomoserine lyase  H2S, EC 2.5.1.-, 2.5.1.48
   Hydrogen sulfide + O-Succinyl-L-homoserine <-> L-Homocysteine + Succinate + H+  (cytosol)
   Genes: k141_34_3 or k141_46_37
   Rhea 27826, 27827; KEGG R01288; MetaNetX MNXR104382

23. O-succinylhomoserine lyase (H2S), EC 2.5.1.-, 2.5.1.48
   Hydrogen sulfide + O-Succinyl-L-homoserine <-> H+ + L-Homocysteine + Succinate  (cytosol)
   Genes: k141_29_41 or k141_46_37
   Rhea 27826, 27827; KEGG R01288; MetaNetX MNXR104382

24. L-methionine-S-oxide reductase, EC 1.8.4.13, 1.8.4.14
   L-Methionine Sulfoxide + Reduced thioredoxin -> H2O + L-Methionine + Oxidized thioredoxin  (cytosol)
   Genes: k141_44_55
   KEGG R02025; MetaNetX MNXR101484

25. Cystathionine b-lyase, EC 4.4.1.8
   L-Cystathionine + H2O -> L-Homocysteine + Ammonium + Pyruvate  (cytosol)
   Genes: k141_21_23 or k141_35_25 or k141_46_37
   Rhea 13965, 13966; KEGG R01286; MetaNetX MNXR96469

26. O-succinylhomoserine lyase (L-cysteine), EC 2.5.1.48
   L-Cysteine + O-Succinyl-L-homoserine -> L-Cystathionine + H+ + Succinate  (cytosol)
   Genes: k141_29_41 or k141_34_3 or k141_46_37
   Rhea 20397, 20398; KEGG R03260; MetaNetX MNXR104380

27. Homoserine O trans acetylase, EC 2.3.1.31
   Acetyl-CoA + L-Homoserine -> O Acetyl L homoserine + CoA  (cytosol)
   Genes: k141_29_41 or k141_95_90
   Rhea 13701, 13702; KEGG R01776; MetaNetX MNXR100736

28. Homoserine O-succinyltransferase, EC 2.3.1.46
   L-Homoserine + Succinyl-CoA -> CoA + O-Succinyl-L-homoserine  (cytosol)
   Genes: k141_95_90
   Rhea 22008, 22009; KEGG R01777; MetaNetX MNXR100741

29. O succinylhomoserine lyase  elimination   reversible, EC 2.5.1.48, 4.2.99.9
   H2O + O-Succinyl-L-homoserine -> 2-Oxobutanoate + H+ + Ammonium + Succinate  (cytosol)
   Genes: k141_34_3 or k141_46_37
   KEGG R00999; MetaNetX MNXR104384

Genes: k141_34_10, k141_95_38, k141_125_17, k141_29_41, k141_34_3, k141_46_37, k141_93_4, k141_21_23, k141_35_25, k141_34_2, k141_26_64, k141_29_4, k141_4_16, k141_95_90, k141_97_47, k141_118_48, k141_36_6, k141_44_55, k141_64_55, k141_34_6

Subsystem: Methionine Metabolism